Valine, leucine and isoleucine degradation in Anaerococcus tetradius ATCC 35098
Subsystem of EMBL GEMs Anaerococcus tetradius ATCC 35098, a genome-scale metabolic model of Anaerococcus tetradius ATCC 35098. It holds 5 reactions and 1 gene.
The model file names no subsystems; reactions are grouped by the subsystem or pathway that their identifiers have in BiGG, VMH, KEGG or MetaCyc, so a group may be only a fragment of its pathway.

- H2O + 2-Methylprop-2-enoyl-CoA → (S)-3-Hydroxyisobutyryl-CoA in the cytosol. 3-hydroxyacyl-CoA dehydratase (3-hydroxyisobutyryl-CoA) (mitochondria) (EC 4.2.1.17), no gene assigned.
- H2O + Trans-2-Methylbut-2-enoyl-CoA ⇌ (S)-3-Hydroxy-2-methylbutyryl-CoA in the cytosol. 2 Methylprop 2 enoyl CoA  2 Methylbut 2 enoyl CoA (EC 4.2.1.17), no gene assigned.
- Nicotinamide adenine dinucleotide + (S)-3-Hydroxy-2-methylbutyryl-CoA ⇌ H+ + Nicotinamide adenine dinucleotide - reduced + 2-Methyl-3-acetoacetyl-CoA in the cytosol. 3 hydroxyacyl CoA dehydrogenase  2 Methylacetoacetyl CoA (EC 1.1.1.35), no gene assigned.
- Coenzyme A + 2-Methyl-3-acetoacetyl-CoA → Acetyl-CoA + Propanoyl-CoA in the cytosol. 2-Methylacetyl-CoA thiolase (EC 2.3.1.9), encoded by WP_004836927.1.
- (S)-3-Methyl-2-oxopentanoate + Coenzyme A + Nicotinamide adenine dinucleotide → CO2 + Nicotinamide adenine dinucleotide - reduced + 2-Methylbutanoyl-CoA in the cytosol. 2-oxoisovalerate dehydrogenase (acylating; 3-methyl-2-oxopentanoate) (EC 1.2.1.25), no gene assigned.